One subsystem of AGORA2 Streptococcus agalactiae CCUG 30636, a genome-scale metabolic model of Streptococcus agalactiae CCUG 30636, version 2.01: 5 reactions and 10 genes.

reaction | equation | compartment | EC | gene rule | PMID
acetolactate decarboxylase | (S)-2-Acetolactate + H+ -> (R)-Acetoin + CO2 | cytosol | 4.1.1.5 | WP_000005478.1 or SAG0057_RS114165 | -
acetoin dehydrogenase complex | (R)-Acetoin + CoA + NAD+ <-> Acetaldehyde + Acetyl-CoA + H+ + NADH | cytosol | 2.3.1.190 | SAG0057_RS112985 and SAG0057_RS112980 and SAG0057_RS112995 and SAG0057_RS112990 | -
R R butanediol dehydrogenase | R R 2 3 Butanediol + NAD+ <-> (R)-Acetoin + H+ + NADH | cytosol | 1.1.1.4 | SAG0057_RS119340 | -
acetoacetyl-CoA reductase reversible | Acetoacetyl-CoA + H+ + NADPH -> (S)-3-hydroxybutanoyl-CoA(4-) + NADP+ | cytosol | - | (SAG0057_RS117310 or WP_000153115.1) or (WP_000153115.1 or SAG0057_RS117310) | -
succinate-semialdehyde dehydrogenase (NAD), reversible | H2O + NAD+ + Succinic semialdehyde <-> 2 H+ + NADH + Succinate | cytosol | 1.2.1.16, 1.2.1.24 | SAG0057_RS115090 | -

Genes: WP_000005478.1, SAG0057_RS114165, SAG0057_RS112985, SAG0057_RS112980, SAG0057_RS112995, SAG0057_RS112990, SAG0057_RS119340, SAG0057_RS117310, WP_000153115.1, SAG0057_RS115090

Subsystem: Butanoate metabolism